tetrahydrofolate biosynthesis in an organism or community that the file does not name
Subsystem of GCA_001729785.1 (dienerlab/2026_strain_course), a genome-scale metabolic model of an organism or community that the file does not name. It holds 10 reactions and 14 genes.

reaction | equation | compartment | EC | gene rule | PMID
10-Formyltetrahydrofolate:L-glutamate ligase (ADP-forming) | ATP + L-Glutamate + 10-Formyltetrahydrofolate => Phosphate + H+ + ADP + 10-Formyl-THF-L-glutamate | cytosol | 6.3.2.12 | CP017183_1_2999 | -
2-amino-4-hydroxy-6-hydroxymethyl-7,8-dihydropteridine:4-aminobenzoate 2-amino-4-hydroxydihydropteridine-6-methenyltransferase | ABEE + 6-hydroxymethyl dihydropterin => H2O + Dihydropteroate | cytosol | 2.5.1.15 | CP017183_1_3792 | -
7,8-dihydropteroate:L-glutamate ligase (ADP-forming) | ATP + L-Glutamate + Dihydropteroate => Phosphate + H+ + ADP + Dihydrofolate | cytosol | 6.3.2.12 | CP017183_1_2999 | -
5,6,7,8-Tetrahydrofolate:NAD+ oxidoreductase | NAD + Tetrahydrofolate <=> H+ + NADH + Dihydrofolate | cytosol | 1.5.1.3 | CP017183_1_1030 or CP017183_1_1133 or CP017183_1_1209 or CP017183_1_1594 or CP017183_1_19 or CP017183_1_1900 or CP017183_1_1938 or CP017183_1_2374 or CP017183_1_3132 or CP017183_1_3427 or CP017183_1_3761 or CP017183_1_665 | -
5,6,7,8-Tetrahydrofolate:NADP+ oxidoreductase | NADP + Tetrahydrofolate <=> H+ + NADPH + Dihydrofolate | cytosol | 1.5.1.3 | CP017183_1_1030 or CP017183_1_1133 or CP017183_1_1209 or CP017183_1_1594 or CP017183_1_19 or CP017183_1_1900 or CP017183_1_1938 or CP017183_1_2374 or CP017183_1_3132 or CP017183_1_3427 or CP017183_1_3761 or CP017183_1_665 | -
Dihydrofolate:NAD+ oxidoreductase | NAD + Dihydrofolate <=> H+ + NADH + Folate | cytosol | 1.5.1.3 | CP017183_1_1030 or CP017183_1_1133 or CP017183_1_1209 or CP017183_1_1594 or CP017183_1_19 or CP017183_1_1900 or CP017183_1_1938 or CP017183_1_2374 or CP017183_1_3132 or CP017183_1_3427 or CP017183_1_3761 or CP017183_1_665 | -
Dihydrofolate:NADP+ oxidoreductase | H+ + NADPH + Folate => NADP + Dihydrofolate | cytosol | 1.5.1.3 | CP017183_1_1030 or CP017183_1_1133 or CP017183_1_1209 or CP017183_1_1594 or CP017183_1_19 or CP017183_1_1900 or CP017183_1_1938 or CP017183_1_2374 or CP017183_1_3132 or CP017183_1_3427 or CP017183_1_3761 or CP017183_1_665 | -
5,6,7,8-tetrahydrofolate:NADP+ oxidoreductase | 2 H+ + 2 NADPH + Folate => 2 NADP + Tetrahydrofolate | cytosol | 1.5.1.3 | CP017183_1_1030 or CP017183_1_1133 or CP017183_1_1209 or CP017183_1_1594 or CP017183_1_19 or CP017183_1_1900 or CP017183_1_1938 or CP017183_1_2374 or CP017183_1_3132 or CP017183_1_3427 or CP017183_1_3761 or CP017183_1_665 | -
5,6,7,8-Tetrahydrofolate:NAD+ oxidoreductase | 2 H+ + 2 NADH + Folate => 2 NAD + Tetrahydrofolate | cytosol | 1.5.1.3 | CP017183_1_1030 or CP017183_1_1133 or CP017183_1_1209 or CP017183_1_1594 or CP017183_1_19 or CP017183_1_1900 or CP017183_1_1938 or CP017183_1_2374 or CP017183_1_3132 or CP017183_1_3427 or CP017183_1_3761 or CP017183_1_665 | -
2-amino-4-hydroxy-6-hydroxymethyl-7,8-dihydropteridine-diphosphate:4-aminobenzoate 2-amino-4-hydroxydihydropteridine-6-methenyltransferase | ABEE + 2-Amino-4-hydroxy-6-hydroxymethyl-7-8-dihydropteridinediphosphate => PPi + H+ + Dihydropteroate | cytosol | 2.5.1.15 | CP017183_1_3792 | -

Genes: CP017183_1_1030, CP017183_1_1133, CP017183_1_1209, CP017183_1_1594, CP017183_1_19, CP017183_1_1900, CP017183_1_1938, CP017183_1_2374, CP017183_1_3132, CP017183_1_3427, CP017183_1_3761, CP017183_1_665, CP017183_1_2999, CP017183_1_3792